Redox Metabolism in an organism or community that the file does not name
Subsystem of SRR9220595.asm1 (Gibbons-Lab/2021_microbiome_course_data), a genome-scale metabolic model of an organism or community that the file does not name. It holds 5 reactions and 9 genes.
The model file names no subsystems; reactions are grouped by the subsystem or pathway that their identifiers have in BiGG, VMH, KEGG or MetaCyc, so a group may be only a fragment of its pathway.

1. Aldehyde dehydrogenase  formaldehyde  NAD, EC 1.2.1.46
   Formaldehyde + H2O + Nicotinamide adenine dinucleotide -> Formate + 2 H+ + Nicotinamide adenine dinucleotide - reduced  (cytosol)
   Genes: k141_106_17 or k141_116_11 or k141_253_28
   Rhea 16425, 16426; KEGG R00604; MetaNetX MNXR95732

2. CYTBD2
   2 H+ [cytosol] + Menaquinol 8 [cytosol] + 0.5 O2 [cytosol] -> H2O [cytosol] + 2 H+ [extracellular space] + Menaquinone 8 [cytosol]
   Genes: k141_220_13 and k141_226_32 and k141_467_46
   MetaNetX MNXR97032

3. Formyl coa hydrolase, EC 3.1.2.10
   Formyl-CoA(4-) + H2O -> Coenzyme A + Formate + H+  (cytosol)
   Genes: k141_161_79
   Rhea 19741, 19742; KEGG R00521; MetaNetX MNXR99473

4. CMCBTFL
   Carboxymycobactin T (R=8 carbon, final carbon is carboxyl group) [cytosol] + Iron (Fe3+) [extracellular space] -> Iron(III) chelated carboxymycobactin T (R=8 carbon, final carbon is carboxyl group) [cytosol]
   Genes: k141_220_14 and k141_467_109
   MetaNetX MNXR96798

5. CMCBTFU
   Iron(III) chelated carboxymycobactin T (R=8 carbon, final carbon is carboxyl group) -> Carboxymycobactin T (R=8 carbon, final carbon is carboxyl group) + Iron (Fe3+) + H+  (cytosol)
   Genes: k141_220_14 and k141_467_109
   MetaNetX MNXR96799

Genes: k141_106_17, k141_116_11, k141_253_28, k141_220_14, k141_467_109, k141_220_13, k141_226_32, k141_467_46, k141_161_79